One subsystem of Fischerella-sp-NIES-3754 (paromita98/RECONSTRUCTION-OF-GENOME-SCALE-METABOLIC-MODEL), a genome-scale metabolic model of an organism or community that the file does not name: 24 reactions and 6 genes.

reaction | equation | compartment | EC | gene rule | PMID
sucrose glucohydrolase | H2O + Sucrose → D-Glucose + D-Fructose | cytosol | 3.2.1.26, 3.2.1.48 | NZ_AP017305_1_5035315_5036826 or NZ_AP017305_1_5611647_5610358 | -
ATP:D-glucose 6-phosphotransferase | D-Glucose + ATP → H+ + ADP + D-glucose-6-phosphate | cytosol | 2.7.1.1, 2.7.1.2 | - | -
alpha-D-Glucose 1-phosphate 1,6-phosphomutase | Glucose-1-phosphate ⇌ D-glucose-6-phosphate | cytosol | 5.4.2.2, 2.7.5.1 | - | -
Amylomaltase (maltotriose) | Maltose + Amylotriose ⇌ D-Glucose + Maltotetraose | cytosol | 2.4.1.25, 2.4.1.3 | NZ_AP017305_1_5035191_5033674 or NZ_AP017305_1_5585558_5587036 | -
Amylomaltase (maltotetraose) | Maltose + Maltotetraose ⇌ D-Glucose + Maltopentaose | cytosol | 2.4.1.25, 2.4.1.3 | NZ_AP017305_1_5035191_5033674 or NZ_AP017305_1_5585558_5587036 | -
Amylomaltase (maltopentaose) | Maltose + Maltopentaose ⇌ D-Glucose + Maltohexaose | cytosol | 2.4.1.25, 2.4.1.3 | NZ_AP017305_1_5035191_5033674 or NZ_AP017305_1_5585558_5587036 | -
Amylomaltase (maltohexaose) | Maltose + Maltohexaose ⇌ D-Glucose + Maltoheptaose | cytosol | 2.4.1.25, 2.4.1.3 | NZ_AP017305_1_5035191_5033674 or NZ_AP017305_1_5585558_5587036 | -
D-Ribose 1,5-phosphomutase | Ribose 1-phosphate ⇌ ribose-5-phosphate | cytosol | 5.4.2.2, 2.7.5.1 | - | -
alpha-D-Hexose 1-phosphate 1,6-phosphomutase | alpha-D-Hexose 1-phosphate ⇌ alpha-D-Hexose 6-phosphate | cytosol | 5.4.2.2, 2.7.5.1 | - | -
Maltodextrin glucosidase (maltotriose) | H2O + Amylotriose → Maltose + D-Glucose | cytosol | 3.2.1.20 | NZ_AP017305_1_5035315_5036826 | -
maltose glucohydrolase | H2O + Maltose → 2 D-Glucose | cytosol | 3.2.1.20 | NZ_AP017305_1_5035315_5036826 | -
1,4-alpha-D-Glucan:orthophosphate alpha-D-glucosyltransferase | Phosphate + Starch → Glucose-1-phosphate + Amylose | cytosol | 2.4.1.1 | NZ_AP017305_1_5643827_5645986 or NZ_AP017305_1_5760929_5758839 | -
glycogen phosphorylase | Phosphate + branching glycogen ⇌ Glucose-1-phosphate + glycogen(n-1)branch | cytosol | 2.4.1.1 | NZ_AP017305_1_5643827_5645986 or NZ_AP017305_1_5760929_5758839 | -
alpha-D-glucose 1,6-phosphomutase | Glucose-1-phosphate ⇌ beta-D-Glucose 6-phosphate | cytosol | 5.4.2.2, 2.7.5.1 | - | -
Maltodextrin glucosidase (dextrin) | 5 H2O + Dextrin → 6 D-Glucose | cytosol | 3.2.1.20 | NZ_AP017305_1_5035315_5036826 | -
maltose glucohydrolase | H2O + alpha-Maltose → 2 ALPHA-D-GLUCOSE | cytosol | 3.2.1.20 | NZ_AP017305_1_5035315_5036826 | -
ATP:alpha-D-glucose 6-phosphotransferase | ATP + ALPHA-D-GLUCOSE → H+ + ADP + 6-O-phosphonato-alpha-D-glucopyranose | cytosol | 2.7.1.1, 2.7.1.2 | - | -
maltose glucohydrolase | H2O + beta-Maltose → 2 ALPHA-D-GLUCOSE | cytosol | 3.2.1.20 | NZ_AP017305_1_5035315_5036826 | -
sucrose glucohydrolase | H2O + Sucrose → D-Fructose + beta-D-Glucose | cytosol | 3.2.1.20 | NZ_AP017305_1_5035315_5036826 | -
ATP:beta-D-glucose 6-phosphotransferase | ATP + beta-D-Glucose → H+ + ADP + beta-D-Glucose 6-phosphate | cytosol | 2.7.1.1, 2.7.1.2 | - | -
sucrose glucohydrolase | H2O + Sucrose → D-Fructose + ALPHA-D-GLUCOSE | cytosol | 3.2.1.20 | NZ_AP017305_1_5035315_5036826 | -
D-Ribose 1,5-phosphomutase | Ribose 1-phosphate ⇌ alpha-D-Ribose 5-phosphate | cytosol | 5.4.2.2, 2.7.5.1 | - | -
R06185 | Phosphate + Dextrin → Glucose-1-phosphate + Amylose | cytosol | 2.4.1.1 | NZ_AP017305_1_5643827_5645986 or NZ_AP017305_1_5760929_5758839 | -
maltodextrin glucosidase | 3 H2O + Maltodextrin → 4 D-Glucose | cytosol | 3.2.1.20 | NZ_AP017305_1_5035315_5036826 | -

Subsystem: glycogen degradation I